A KEGG organism pathway
Organism: Vibrio parahaemolyticus O1:K33 CDC_K4557 (Prokaryotes > Bacteria > other Gammaproteobacteria > Vibrio)
Projected from a reference pathway through KEGG orthologs, so not all of it need apply to this organism.

Reaction sequence 1 (genes listed for only part of it):
1. D-Fructose 6-phosphate <=> D-Mannose 6-phosphate. D-Mannose 6-phosphate <=> D-Fructose 6-phosphate (R00772, EC 5.3.1.8). Catalysed by mannose-6-phosphate isomerase: M636_04205, M636_05980.
2. D-Mannose 6-phosphate <=> D-Mannose 1-phosphate (R01818, EC 5.4.2.8). Catalysed by phosphomannomutase: M636_01895.
3. D-Mannose 1-phosphate => GDP-mannose. Reaction R00885. No gene is listed for this step.

Further reactions:
- D-Fructose 6-phosphate => D-Fructose 1,6-bisphosphate. ATP + D-Fructose 6-phosphate <=> ADP + D-Fructose 1,6-bisphosphate (R00756, EC 2.7.1.11). Catalysed by 6-phosphofructokinase 1: M636_23155.
- D-Fructose 1,6-bisphosphate => D-Fructose 6-phosphate. D-Fructose 1,6-bisphosphate + H2O <=> D-Fructose 6-phosphate + Orthophosphate (R00762, EC 3.1.3.11). Catalysed by fructose-1,6-bisphosphatase II: M636_20555; fructose-1,6-bisphosphatase I: M636_20190.
- D-Fructose 1,6-bisphosphate <=> D-Glyceraldehyde 3-phosphate. D-Fructose 1,6-bisphosphate <=> Glycerone phosphate + D-Glyceraldehyde 3-phosphate (R01068, EC 4.1.2.13). Catalysed by fructose-bisphosphate aldolase, class II: M636_08930.
- D-Glyceraldehyde 3-phosphate <=> Glycerone phosphate (R01015, EC 5.3.1.1). Catalysed by triosephosphate isomerase (TIM): M636_20580.
- D-Fructose 1-phosphate <=> Glycerone phosphate + D-Glyceraldehyde (R02568, EC 4.1.2.13). Catalysed by fructose-bisphosphate aldolase, class II: M636_08930.
- D-Fructose 1-phosphate => D-Fructose 1,6-bisphosphate. ATP + D-Fructose 1-phosphate <=> ADP + D-Fructose 1,6-bisphosphate (R13203, EC 2.7.1.56). Catalysed by 1-phosphofructokinase: fruK (M636_03510).
- D-Fructose => D-Fructose 1-phosphate. Protein N(pi)-phospho-L-histidine + D-Fructose <=> Protein histidine + D-Fructose 1-phosphate (R03232, EC 2.7.1.202). Catalysed by fructose PTS system EIIA component: M636_00805; fructose PTS system EIIB component: M636_05960; fructose PTS system EIIBC or EIIC component: M636_03505.
- Sorbitol 6-phosphate <=> Sorbose 1-phosphate. Sorbitol 6-phosphate + NADP+ <=> Sorbose 1-phosphate + NADPH + H+ (R03234, EC 1.1.1.-). Catalysed by L-sorbose 1-phosphate reductase: M636_01745.
- D-Mannitol 1-phosphate <=> D-Fructose 6-phosphate. D-Mannitol 1-phosphate + NAD+ <=> D-Fructose 6-phosphate + NADH + H+ (R00758, EC 1.1.1.17). Catalysed by mannitol-1-phosphate 5-dehydrogenase: M636_19925.
- Mannitol => D-Mannitol 1-phosphate. Protein N(pi)-phospho-L-histidine + Mannitol <=> Protein histidine + D-Mannitol 1-phosphate (R02704, EC 2.7.1.197). Catalysed by mannitol PTS system EIIA component: M636_01735; mannitol PTS system EIICBA or EIICB component: M636_01740, M636_19920.

Compounds on the reference map, across all species:
D-Fructose 6-phosphate; D-Fructose; GDP-mannose; Glycerone phosphate; D-Glyceraldehyde 3-phosphate; D-Mannose; (S)-Lactate; L-Sorbose; alpha-D-Glucose; D-Mannose 6-phosphate; GDP-L-fucose; D-Fructose 1,6-bisphosphate; Mannitol; (S)-Lactaldehyde; Mannan; L-Rhamnose; D-Glyceraldehyde; D-Mannose 1-phosphate; D-Mannitol 1-phosphate; beta-D-Fructose 2,6-bisphosphate; D-Sorbitol; L-Rhamnulose; GDP-D-mannuronate; L-Fucose; D-Fructose 1-phosphate; Sorbitol 6-phosphate; L-Fuculose 1-phosphate; L-Rhamnulose 1-phosphate; GDP-4-dehydro-6-deoxy-D-mannose; Fructan; D-Allose; L-Fuconate; L-Fuculose; (Alginate)n; L-Rhamnonate; L-Rhamnofuranose; 1,4-beta-D-Mannan; Sorbose 1-phosphate; D-Allose 6-phosphate; GDP-6-deoxy-D-talose; L-Fucose 1-phosphate; L-Rhamnono-1,4-lactone; GDP-6-deoxy-D-mannose; beta-D-Fructose 2-phosphate; 2-Dehydro-3-deoxy-L-fuconate; 2-Dehydro-3-deoxy-L-rhamnonate; (beta-D-Mannuronate)n; Oligouronide with 4-deoxy-alpha-L-erythro-hex-4-enopyranuronosyl group; ADP-mannose; 2-(alpha-D-Mannosyl)-3-phosphoglycerate; 2-O-(alpha-D-Mannosyl)-D-glycerate; L-Fucono-1,5-lactone; D-Allulose 6-phosphate; 2,4-Diketo-3-deoxy-L-fuconate; beta-L-Fucopyranose

Name of this pathway: Fructose and mannose metabolism - Vibrio parahaemolyticus O1:K33 CDC_K4557
KEGG pathway vpk00051
Class: Metabolism > Carbohydrate metabolism

Related pathways:
- Glycolysis / Gluconeogenesis; Galactose metabolism; Ascorbate and aldarate metabolism; Amino sugar and nucleotide sugar metabolism; Pyruvate metabolism
